A KEGG organism pathway
Organism: Arthrobacter sp. ATA002 (Prokaryotes > Bacteria > Actinomycetota > Arthrobacter)
Projected from a reference pathway through KEGG orthologs, so not all of it need apply to this organism.
Only part of this genome's gene assignments is listed here.

Reactions
* dTDP-glucose => dTDP-4-oxo-6-deoxy-D-glucose. dTDP-glucose <=> dTDP-4-oxo-6-deoxy-D-glucose + H2O (R06513, EC 4.2.1.46). Catalysed by dTDP-glucose 4,6-dehydratase: rfbB (OL239_06865).

The pathway described above: Polyketide sugar unit biosynthesis - Arthrobacter sp. ATA002
KEGG pathway arta00523
Class: Metabolism > Metabolism of terpenoids and polyketides
